KBase model GCF_001305595.1: Purine metabolism
Organism: Azospirillum thiophilum
56 reactions and 65 genes.
The model file names no subsystems; reactions are grouped by the subsystem or pathway that their identifiers have in BiGG, VMH, KEGG or MetaCyc, so a group may be only a fragment of its pathway.

1. guanosine-3',5'-bis(diphosphate) 3'-diphosphohydrolase, EC 3.1.7.2
   H2O + Guanosine 3',5'-bis(diphosphate) → PPi + GDP  (cytosol)
   Genes: AL072_RS10275
   KEGG R00336

2. ATP:AMP phosphotransferase, EC 2.7.4.3
   ATP + AMP + H+ ⇌ 2 ADP  (cytosol)
   Genes: AL072_RS01370
   KEGG R00127

3. AMP phosphoribohydrolase, EC 3.2.2.4
   H2O + AMP ⇌ ribose-5-phosphate + Adenine  (cytosol)
   Genes: AL072_RS00445
   KEGG R00182

4. Adenine aminohydrolase, EC 3.5.4.2
   H2O + H+ + Adenine → NH3 + HYXN  (cytosol)
   Genes: AL072_RS28700
   KEGG R01244

5. inosine:phosphate alpha-D-ribosyltransferase, EC 2.4.2.1, 2.4.2.15
   Phosphate + Inosine ⇌ HYXN + Ribose 1-phosphate  (cytosol)
   Genes: AL072_RS21375
   KEGG R01863

6. hypoxanthine:NAD+ oxidoreductase, EC 1.17.1.4
   H2O + NAD + HYXN ⇌ NADH + H+ + XAN  (cytosol)
   Genes: (AL072_RS19040 and AL072_RS23615) or AL072_RS14455 or AL072_RS14465 or AL072_RS14465
   KEGG R01768

7. xanthine:NAD+ oxidoreductase, EC 1.1.1.204, 1.17.1.4
   H2O + NAD + XAN → NADH + H+ + Urate  (cytosol)
   Genes: (AL072_RS19040 and AL072_RS23615) or (AL072_RS14455 and AL072_RS14465)
   KEGG R02103

8. XMP:pyrophosphate phosphoribosyltransferase, EC 2.4.2.22, 2.4.2.8
   PRPP + XAN → PPi + H+ + XMP  (cytosol)
   Genes: AL072_RS05220
   KEGG R02142

9. Xanthosine-5'-phosphate:L-glutamine amido-ligase (AMP-forming), EC 6.3.5.2
   H2O + ATP + L-Glutamine + XMP → PPi + AMP + L-Glutamate + 3 H+ + GMP  (cytosol)
   Genes: AL072_RS10240
   KEGG R01231

10. inosine-5'-phosphate:NADP+ oxidoreductase (aminating), EC 1.6.6.8, 1.7.1.7
   NADPH + 2 H+ + GMP → NADP + NH3 + IMP  (cytosol)
   Genes: AL072_RS29725
   KEGG R01134

11. IMP:L-aspartate ligase (GDP-forming), EC 6.3.4.4
   GTP + L-Aspartate + IMP → Phosphate + GDP + 2 H+ + Adenylosuccinate  (cytosol)
   Genes: AL072_RS15805
   KEGG R01135

12. N6-(1,2-dicarboxyethyl)AMP AMP-lyase (fumarate-forming), EC 4.3.2.2
   Adenylosuccinate ⇌ AMP + Fumarate  (cytosol)
   Genes: AL072_RS01025
   KEGG R01083

13. 1-(5'-Phosphoribosyl)-5-amino-4-(N-succinocarboxamide)-imidazole AMP-lyase, EC 4.3.2.2
   SAICAR ⇌ H+ + Fumarate + AICAR  (cytosol)
   Genes: AL072_RS01025
   KEGG R04559

14. 10-Formyltetrahydrofolate:5'-phosphoribosyl-5-amino-4-imidazolecarboxamide formyltransferase, EC 2.1.2.3
   10-Formyltetrahydrofolate + AICAR ⇌ Tetrahydrofolate + FAICAR  (cytosol)
   Genes: AL072_RS05500
   KEGG R04560

15. 10-Formyltetrahydrofolate:5'-phosphoribosylglycinamide formyltransferase, EC 2.1.2.2
   10-Formyltetrahydrofolate + GAR ⇌ H+ + Tetrahydrofolate + N-Formyl-GAR  (cytosol)
   Genes: AL072_RS13210
   KEGG R04325

16. 5'-Phosphoribosylformylglycinamide:L-glutamine amido-ligase (ADP-forming), EC 6.3.5.3
   H2O + ATP + L-Glutamine + N-Formyl-GAR → ADP + Phosphate + L-Glutamate + H+ + 5'-Phosphoribosylformylglycinamidine  (cytosol)
   Genes: AL072_RS07540 and AL072_RS07535 and AL072_RS01200
   KEGG R04463

17. 2-(Formamido)-N1-(5-phosphoribosyl)acetamidine cyclo-ligase (ADP-forming), EC 6.3.3.1
   ATP + 5'-Phosphoribosylformylglycinamidine ⇌ ADP + Phosphate + H+ + AIR  (cytosol)
   Genes: AL072_RS13205
   KEGG R04208

18. IMP 1,2-hydrolase (decyclizing), EC 2.1.2.3, 3.5.4.10
   H2O + IMP ⇌ FAICAR  (cytosol)
   Genes: AL072_RS05500
   KEGG R01127

19. Inosine 5'-monophosphate phosphohydrolase, EC 3.1.3.5, 3.1.3.99
   H2O + IMP → Phosphate + Inosine  (cytosol)
   Genes: AL072_RS17170 and AL072_RS19745
   KEGG R01126

20. IMP:NAD+ oxidoreductase, EC 1.1.1.205
   H2O + NAD + IMP ⇌ NADH + H+ + XMP  (cytosol)
   Genes: AL072_RS08465 and AL072_RS20860 and AL072_RS20835 and AL072_RS26645 and AL072_RS15455
   KEGG R01130

21. Xanthosine 5'-phosphate phosphohydrolase, EC 3.1.3.5
   H2O + XMP → Phosphate + Xanthosine  (cytosol)
   Genes: AL072_RS17170 and AL072_RS19745
   KEGG R02719

22. Xanthosine:orthophosphate ribosyltransferase, EC 2.4.2.-, 2.4.2.1
   Phosphate + Xanthosine ⇌ XAN + Ribose 1-phosphate  (cytosol)
   Genes: AL072_RS21375
   KEGG R02297

23. guanosine:phosphate alpha-D-ribosyltransferase, EC 2.4.2.1, 2.4.2.15
   Phosphate + Guanosine ⇌ Guanine + Ribose 1-phosphate  (cytosol)
   Genes: AL072_RS21375
   KEGG R02147

24. GMP:diphosphate 5-phospho-alpha-D-ribosyltransferase, EC 2.4.2.22, 2.4.2.7, 2.4.2.8
   PRPP + Guanine → PPi + H+ + GMP  (cytosol)
   Genes: AL072_RS05220
   KEGG R01229

25. Guanosine 5'-monophosphate phosphohydrolase, EC 3.1.3.5
   H2O + GMP → Phosphate + Guanosine  (cytosol)
   Genes: AL072_RS17170 and AL072_RS19745
   KEGG R01227

26. ATP:GMP phosphotransferase, EC 2.7.4.8
   ATP + H+ + GMP ⇌ ADP + GDP  (cytosol)
   Genes: AL072_RS11595
   KEGG R00332

27. Deoxyguanosine:orthophosphate ribosyltransferase, EC 2.4.2.1, 2.4.2.4
   Phosphate + Deoxyguanosine ⇌ Guanine + deoxyribose-1-phosphate  (cytosol)
   Genes: AL072_RS21375
   KEGG R01969

28. Guanine aminohydrolase, EC 3.5.4.3
   H2O + H+ + Guanine → NH3 + XAN  (cytosol)
   Genes: AL072_RS25385
   KEGG R01676

29. Deoxyadenosine:orthophosphate ribosyltransferase, EC 2.4.2.1
   Phosphate + Deoxyadenosine ⇌ Adenine + deoxyribose-1-phosphate  (cytosol)
   Genes: AL072_RS21375
   KEGG R02557

30. AMP:diphosphate phospho-D-ribosyltransferase, EC 2.4.2.7, 2.4.2.8
   PRPP + Adenine → PPi + AMP + H+  (cytosol)
   Genes: AL072_RS28655
   KEGG R00190

31. Adenosine:phosphate alpha-D-ribosyltransferase, EC 2.4.2.1
   Phosphate + Adenosine ⇌ Adenine + Ribose 1-phosphate  (cytosol)
   Genes: AL072_RS21375
   KEGG R01561

32. Deoxyinosine:orthophosphate ribosyltransferase, EC 2.4.2.1, 2.4.2.4
   Phosphate + Deoxyinosine ⇌ HYXN + deoxyribose-1-phosphate  (cytosol)
   Genes: AL072_RS21375
   KEGG R02748

33. 1-(5-Phospho-D-ribosyl)-5-amino-4-imidazolecarboxylate carboxy-lyase, EC 4.1.1.21
   H+ + 5'-Phosphoribosyl-4-carboxy-5-aminoimidazole → CO2 + AIR  (cytosol)
   Genes: (AL072_RS11070 and AL072_RS11065) or AL072_RS11065 or AL072_RS11070
   KEGG R04209

34. 2'-Deoxyguanosine 5'-monophosphate phosphohydrolase, EC 3.1.3.5
   H2O + dGMP → Phosphate + Deoxyguanosine  (cytosol)
   Genes: AL072_RS17170 and AL072_RS19745
   KEGG R01968

35. rxn04457
   5-Hydroxy-2-oxo-4-ureido-2,5-dihydro-1H-imidazole-5-carboxylate → CO2 + (R)-Allantoin  (cytosol)
   KEGG R06605

36. 5-phosphoribosylamine:diphosphate phospho-alpha-D-ribosyltransferase (glutamate-amidating), EC 2.4.2.14
   H2O + L-Glutamine + PRPP → PPi + L-Glutamate + H+ + 5-Phosphoribosylamine  (cytosol)
   Genes: AL072_RS11245
   KEGG R01072

37. 5-Phospho-D-ribosylamine:glycine ligase (ADP-forming), EC 6.3.4.13
   ATP + Glycine + 5-Phosphoribosylamine → ADP + Phosphate + H+ + GAR  (cytosol)
   Genes: AL072_RS08895
   KEGG R04144

38. ATP:GDP phosphotransferase, EC 2.7.4.6
   ATP + GDP ⇌ ADP + GTP  (cytosol)
   Genes: AL072_RS10740
   KEGG R00330

39. Adenosine 5'-monophosphate phosphohydrolase, EC 3.1.3.5
   H2O + AMP → Phosphate + Adenosine  (cytosol)
   Genes: AL072_RS17170 and AL072_RS19745
   KEGG R00183

40. Adenosine aminohydrolase, EC 3.5.4.4
   H2O + H+ + Adenosine → NH3 + Inosine  (cytosol)
   Genes: AL072_RS03990
   KEGG R01560

41. ATP:(d)GMP phosphotransferase, EC 2.7.4.12, 2.7.4.8
   ATP + H+ + dGMP ⇌ ADP + dGDP  (cytosol)
   Genes: AL072_RS11595
   KEGG R02090

42. ATP:dGDP phosphotransferase, EC 2.7.4.6
   ATP + dGDP ⇌ ADP + dGTP  (cytosol)
   Genes: AL072_RS10740
   KEGG R01857

43. 1-(5-Phosphoribosyl)-5-amino-4-carboxyimidazole:L-aspartate ligase (ADP-forming), EC 6.3.2.6
   ATP + L-Aspartate + 5'-Phosphoribosyl-4-carboxy-5-aminoimidazole → ADP + Phosphate + H+ + SAICAR  (cytosol)
   Genes: AL072_RS01205 and AL072_RS24180
   KEGG R04591

44. ATP:IDP phosphotransferase, EC 2.7.4.6
   ATP + IDP ⇌ ADP + ITP  (cytosol)
   Genes: AL072_RS10740
   KEGG R00722

45. ADPribose ribophosphohydrolase, EC 3.6.1.-, 3.6.1.13, 3.6.1.21
   H2O + ADPribose → AMP + 2 H+ + ribose-5-phosphate  (cytosol)
   Genes: AL072_RS06760 and AL072_RS11225 and AL072_RS32215 and AL072_RS13265 and AL072_RS31075
   KEGG R01054_C00117xC03736

46. 2'-Deoxyadenosine 5'-diphosphate:oxidized-thioredoxin 2'-oxidoreductase, EC 1.17.4.1
   ADP + trdrd → H2O + dADP + trdox  (cytosol)
   Genes: AL072_RS10140 or AL072_RS10145
   KEGG R02017

47. ATP:dAMP phosphotransferase, EC 2.7.4.11, 2.7.4.3
   ATP + H+ + dAMP ⇌ ADP + dADP  (cytosol)
   Genes: AL072_RS01370
   KEGG R01547

48. ATP:dADP phosphotransferase, EC 2.7.4.6
   ATP + dADP ⇌ ADP + dATP  (cytosol)
   Genes: AL072_RS10740
   KEGG R01137

49. ATP:sulfate adenylyltransferase, EC 2.7.7.4
   ATP + Sulfate ⇌ PPi + APS  (cytosol)
   Genes: (AL072_RS00175 and AL072_RS32435) or (AL072_RS32440 and AL072_RS00180)
   KEGG R00529

50. ATP:adenylylsulfate 3'-phosphotransferase, EC 2.7.1.25
   ATP + APS ⇌ ADP + 3-phosphoadenylylsulfate + H+  (cytosol)
   Genes: AL072_RS31750 and AL072_RS00180 and AL072_RS32440
   KEGG R00509

51. ATP:GTP 3'-diphosphotransferase, EC 2.7.6.5
   ATP + GTP ⇌ AMP + 2 H+ + Guanosine 5'-triphosphate,3'-diphosphate  (cytosol)
   Genes: AL072_RS10275
   KEGG R00429

52. ATP diphosphate-lyase (cyclizing; 3',5'-cyclic-AMP-forming), EC 4.6.1.1
   ATP → PPi + H+ + cAMP  (cytosol)
   Genes: (AL072_RS26750 and AL072_RS12005 and AL072_RS18080 and AL072_RS04205 and AL072_RS15830 and AL072_RS07735 and AL072_RS07635 and AL072_RS02005) or (AL072_RS26750 and AL072_RS12005 and AL072_RS18080 and AL072_RS04205 and AL072_RS15830 and AL072_RS07735 and AL072_RS07635 and AL072_RS02005)
   KEGG R00089

53. Urea amidohydrolase, EC 3.5.1.5
   H2O + 2 H+ + Urea → CO2 + 2 NH3  (cytosol)
   Genes: (AL072_RS07980 and AL072_RS07985 and AL072_RS07990) or (AL072_RS08000 and AL072_RS07975 and AL072_RS08010 and AL072_RS08005)
   KEGG R00131

54. 2'-Deoxyadenosine 5'-monophosphate phosphohydrolase, EC 3.1.3.5
   H2O + dAMP → Phosphate + Deoxyadenosine  (cytosol)
   Genes: AL072_RS17170 and AL072_RS19745
   KEGG R02088

55. Deoxyadenosine aminohydrolase, EC 3.5.4.4
   H2O + H+ + Deoxyadenosine → NH3 + Deoxyinosine  (cytosol)
   Genes: AL072_RS03990
   KEGG R02556

56. 2'-Deoxyguanosine 5'-diphosphate:oxidized-thioredoxin 2'-oxidoreductase, EC 1.17.4.1
   GDP + trdrd → H2O + dGDP + trdox  (cytosol)
   Genes: AL072_RS10140 or AL072_RS10145
   KEGG R02019

Genes: AL072_RS21375, AL072_RS01025, AL072_RS19040, AL072_RS23615, AL072_RS14455, AL072_RS14465, AL072_RS31750, AL072_RS00180, AL072_RS32440, AL072_RS10275, AL072_RS29725, AL072_RS01370, AL072_RS28700, AL072_RS17170, AL072_RS19745, AL072_RS00445, AL072_RS11070, AL072_RS11065, AL072_RS10240, AL072_RS28655, AL072_RS11245, AL072_RS10740, AL072_RS15805, AL072_RS11595, AL072_RS05220, AL072_RS01205, AL072_RS24180, AL072_RS05500, AL072_RS06760, AL072_RS11225, AL072_RS32215, AL072_RS13265, AL072_RS31075, AL072_RS08895, AL072_RS10140, AL072_RS10145, AL072_RS00175, AL072_RS32435, AL072_RS26750, AL072_RS12005, AL072_RS18080, AL072_RS04205, AL072_RS15830, AL072_RS07735, AL072_RS07635, AL072_RS02005, AL072_RS07980, AL072_RS07985, AL072_RS07990, AL072_RS08000, AL072_RS07975, AL072_RS08010, AL072_RS08005, AL072_RS13205, AL072_RS08465, AL072_RS20860, AL072_RS20835, AL072_RS26645, AL072_RS15455, AL072_RS07540, AL072_RS07535, AL072_RS01200, AL072_RS25385, AL072_RS13210, AL072_RS03990